Lactobacillus brevis strain JK09 (Tjmoutinho/Lactobacillus): Anthocyanin biosynthesis
Organism: Levilactobacillus brevis
6 reactions and 1 gene.
The model file names no subsystems; reactions are grouped by the subsystem or pathway that their identifiers have in BiGG, VMH, KEGG or MetaCyc, so a group may be only a fragment of its pathway.

- 4-Coumaroyl-CoA + Pelargonin ⇌ CoA + Pelargonidin 3-O-beta-D-glucoside 5-O-(6-coumaroyl-beta-D-glucoside) in the cytosol. hydroxycinnamoyl-CoA:anthocyanidin 3,5-diglucoside 5-O-glucoside-6'''-O-hydroxycinnamoyltransferase (EC 2.3.1.153), encoded by 1580_._133_._peg_._2111.
- Caffeoyl-CoA + Cyanin ⇌ CoA + Cyanidin 3-glucoside 5-caffeoylglucoside in the cytosol. hydroxycinnamoyl-CoA:anthocyanidin 3,5-diglucoside 5-O-glucoside-6'''-O-hydroxycinnamoyltransferase (EC 2.3.1.153), encoded by 1580_._133_._peg_._2111.
- Caffeoyl-CoA + Delphin ⇌ CoA + Delphinidin 3-glucoside 5-caffoyl-glucoside in the cytosol. hydroxycinnamoyl-CoA:anthocyanidin 3,5-diglucoside 5-O-glucoside-6'''-O-hydroxycinnamoyltransferase (EC 2.3.1.153), encoded by 1580_._133_._peg_._2111.
- 4-Coumaroyl-CoA + Delphin ⇌ CoA + Delphinidin 3-O-beta-D-glucoside 5-O-(6-coumaroyl-beta-D-glucoside) in the cytosol. hydroxycinnamoyl-CoA:anthocyanidin 3,5-diglucoside 5-O-glucoside-6'''-O-hydroxycinnamoyltransferase (EC 2.3.1.153), encoded by 1580_._133_._peg_._2111.
- Caffeoyl-CoA + Pelargonin ⇌ CoA + Pelargonidin 3-glucoside 5-caffeoylglucoside in the cytosol. hydroxycinnamoyl-CoA:anthocyanidin 3,5-diglucoside 5-O-glucoside-6'''-O-hydroxycinnamoyltransferase (EC 2.3.1.153), encoded by 1580_._133_._peg_._2111.
- 4-Coumaroyl-CoA + Cyanin ⇌ CoA + Cyanidin 3-O-beta-D-glucoside 5-O-(6-coumaroyl-beta-D-glucoside) in the cytosol. hydroxycinnamoyl-CoA:anthocyanidin 3,5-diglucoside 5-O-glucoside-6'''-O-hydroxycinnamoyltransferase (EC 2.3.1.153), encoded by 1580_._133_._peg_._2111.